One subsystem of Gut microbiome atlas model msp_0858, a genome-scale metabolic model of [Clostridium] sp. CAG:433 (metagenomic species pangenome msp_0858): 3 reactions.
The model file names no subsystems; reactions are grouped by the subsystem or pathway that their identifiers have in BiGG, VMH, KEGG or MetaCyc, so a group may be only a fragment of its pathway.

1. glutathione hydralase (periplasmic), EC 2.3.2.2, 3.4.11.4
   H2O + GSH ⇌ L-Glutamate + Cys-Gly  (cytosol)

2. L-Glutamate:L-cysteine gamma-ligase (ADP-forming), EC 6.3.2.2
   ATP + L-Glutamate + L-Cysteine → ADP + Phosphate + H+ + gamma-Glutamylcysteine  (cytosol)

3. membrane alanyl aminopeptidase, EC 3.4.11.2, 3.4.11.1, 3.4.11.23, 3.4.13.3
   H2O + Cys-Gly ⇌ Glycine + L-Cysteine  (cytosol)

Subsystem: Glutathione metabolism